AGORA2 Mycobacterium abscessus 3A 0810 R: Methionine and cysteine metabolism
Organism: Mycobacterium abscessus 3A 0810 R
17 reactions and 22 genes.
Reactions are grouped by the subsystem they have in other AGORA2 strains.

- 5 Methyltetrahydropteroyltri L glutamate + S-Adenosyl-L-homocysteine + H+ <=> S-Adenosyl-L-methionine + Tetrahydropteroyltri L glutamate in the cytoplasm. Methyltransferase (EC 2.1.1.-), encoded by HJ95_RS02095.
- S-Adenosyl-L-homocysteine + H2O <=> Adenosine + L-homocysteine in the cytoplasm. Adenosylhomocysteinase (EC 3.3.1.1), encoded by HJ95_RS07510.
- O-Acetyl-L-homoserine + Reduced thioredoxin + thiosulfate(2-) <=> Acetate + H+ + L-homocysteine + Sulfite + Oxidized thioredoxin in the cytoplasm. O-Acetyl-L-homoserine acetate-lyase (EC 2.5.1.49), encoded by HJ95_RS03950 or HJ95_RS07055.
- O-Acetyl-L-serine + Reduced thioredoxin + thiosulfate(2-) <=> Acetate + L-cysteine + H+ + Sulfite + Oxidized thioredoxin in the cytoplasm. cysteine synthase (Thiosulfate) (EC 2.5.1.47), encoded by HJ95_RS19410 or HJ95_RS23720.
- L-cysteine + H2O => Hydrogen sulfide + Ammonium + Pyruvate in the cytoplasm. Cysteine Desulfhydrase (EC 4.4.1.1), encoded by HJ95_RS19775 or HJ95_RS09055.
- O-Acetyl-L-homoserine + Hydrogen sulfide => Acetate + H+ + L-homocysteine in the cytoplasm. O-acetylhomoserine (thiol)-lyase (EC 2.5.1.49), encoded by 1001717.3.3860.peg or 1001717.3.4507.peg.
- L-homocysteine + L-serine => L-cystathionine + H2O in the cytoplasm. Cystathionine Beta-Synthase (EC 4.2.1.22), encoded by 1001717.3.1199_8.peg or 1001717.3.1276_5.peg or 1001717.3.1481_7.peg or 1001717.3.345_7.peg or 1001717.3.398_5.peg.
- L-cystathionine + H2O => 2-Oxobutanoate + L-cysteine + Ammonium in the cytoplasm. Cystathionine G-Lyase (EC 4.4.1.1), encoded by HJ95_RS09055 or HJ95_RS19775.
- 5-Methyltetrahydrofolate + L-homocysteine => H+ + L-methionine + 5,6,7,8-Tetrahydrofolate in the cytoplasm. Methionine Synthase (EC 2.1.1.13), encoded by 1001717.3.2164.peg.
- ATP + H2O + L-methionine => S-Adenosyl-L-methionine + phosphate + Diphosphate in the cytoplasm. Methionine Adenosyltransferase (EC 2.5.1.6), encoded by HJ95_RS11620.
- L-Methionine Sulfoxide + Reduced thioredoxin <=> H2O + L-methionine + Oxidized thioredoxin in the cytoplasm. L-methionine-S-oxide reductase, reversible (EC 1.8.4.13, 1.8.4.14), encoded by HJ95_RS25515.
- 5 Methyltetrahydropteroyltri L glutamate + L-homocysteine => L-methionine + Tetrahydropteroyltri L glutamate in the cytoplasm. 5 methyltetrahydropteroyltriglutamate homocysteine S methyltransferase (EC 2.1.1.14), encoded by 1001717.3.4896_18.peg.
- O-Acetyl-L-serine + Hydrogen sulfide => Acetate + L-cysteine + H+ in the cytoplasm. cysteine synthase (EC 2.5.1.47), encoded by 1001717.3.1199_8.peg or 1001717.3.1276_5.peg or 1001717.3.1481_7.peg or 1001717.3.345_7.peg or 1001717.3.398_5.peg.
- Hydrogen sulfide + O-Succinyl-L-homoserine => H+ + L-homocysteine + Succinate in the cytoplasm. O-succinylhomoserine lyase (H2S), irreversible (EC 4.2.99.9), encoded by HJ95_RS03950 or HJ95_RS07055.
- Acetyl-CoA + L-homoserine <=> O-Acetyl-L-homoserine + CoA in the cytoplasm. homoserine O-trans-acetylase (EC 2.3.1.31), encoded by 1001717.3.3861.peg.
- Phosphoadenosine phosphosulfate + Reduced thioredoxin => 2 H+ + adenosine 3,5-bismonophosphate(4-) + Sulfite + Oxidized thioredoxin in the cytoplasm. RE3009C, encoded by HJ95_RS17120 and HJ95_RS17120.
- Acetyl-CoA + L-serine => O-Acetyl-L-serine + CoA in the cytoplasm. Serine acetyltransferase (EC 2.3.1.30), encoded by 1001717.3.3546_4.peg.

Genes: HJ95_RS02095, HJ95_RS07510, 1001717.3.3860.peg, 1001717.3.4507.peg, HJ95_RS03950, HJ95_RS07055, HJ95_RS19775, HJ95_RS09055, 1001717.3.1199_8.peg, 1001717.3.1276_5.peg, 1001717.3.1481_7.peg, 1001717.3.345_7.peg, 1001717.3.398_5.peg, HJ95_RS19410, HJ95_RS23720, 1001717.3.3861.peg, HJ95_RS11620, 1001717.3.2164.peg, HJ95_RS25515, 1001717.3.4896_18.peg, HJ95_RS17120, 1001717.3.3546_4.peg